Pathway: Biosynthesis of nucleotide sugars - Flavobacterium okayamense
KEGG pathway fok01250
Organism: Flavobacterium okayamense (Prokaryotes > Bacteria > Bacteroidota > Flavobacterium)
Genes are placed on KEGG's reference pathway by orthology. The organism may not use every step.
Only part of this genome's gene assignments is listed here.
Class: Pathway map

[CMP-KDO biosynthesis, ribulose-5P => CMP-KDO (module M00063, complete in this genome)]
1. D-Ribulose 5-phosphate => D-Arabinose 5-phosphate. D-Arabinose 5-phosphate <=> D-Ribulose 5-phosphate (R01530, EC 5.3.1.13). Catalysed by arabinose-5-phosphate isomerase: kdsD (KK2020170_00830).
2. D-Arabinose 5-phosphate => 3-Deoxy-D-manno-octulosonate 8-phosphate. 3-Deoxy-D-manno-octulosonate 8-phosphate + Orthophosphate <=> Phosphoenolpyruvate + D-Arabinose 5-phosphate + H2O (R03254, EC 2.5.1.55). Catalysed by 2-dehydro-3-deoxyphosphooctonate aldolase (KDO 8-P synthase): kdsA (KK2020170_22570).
3. 3-Deoxy-D-manno-octulosonate 8-phosphate => 3-Deoxy-D-manno-octulosonate. 3-Deoxy-D-manno-octulosonate 8-phosphate + H2O <=> 3-Deoxy-D-manno-octulosonate + Orthophosphate (R03350, EC 3.1.3.45). Catalysed by 3-deoxy-D-manno-octulosonate 8-phosphate phosphatase (KDO 8-P phosphatase): kdsC (KK2020170_18720).
4. 3-Deoxy-D-manno-octulosonate => CMP-3-deoxy-D-manno-octulosonate. CTP + 3-Deoxy-D-manno-octulosonate <=> Diphosphate + CMP-3-deoxy-D-manno-octulosonate (R03351, EC 2.7.7.38). Catalysed by 3-deoxy-manno-octulosonate cytidylyltransferase (CMP-KDO synthetase): kdsB (KK2020170_20230).

[dTDP-L-Rha biosynthesis, Glc-1P => dTDP-L-Rha (module M00793, complete in this genome)]
1. D-Glucose 1-phosphate => dTDP-glucose. dTTP + D-Glucose 1-phosphate <=> Diphosphate + dTDP-glucose (R02328, EC 2.7.7.24). Catalysed by glucose-1-phosphate thymidylyltransferase: rfbA (KK2020170_06900), KK2020170_08280.
2. dTDP-glucose => dTDP-4-oxo-6-deoxy-D-glucose. dTDP-glucose <=> dTDP-4-oxo-6-deoxy-D-glucose + H2O (R06513, EC 4.2.1.46). Catalysed by dTDP-glucose 4,6-dehydratase: rfbB (KK2020170_06890), KK2020170_07100.
3. dTDP-4-oxo-6-deoxy-D-glucose <=> dTDP-4-dehydro-beta-L-rhamnose (R06514, EC 5.1.3.13). Catalysed by dTDP-4-dehydrorhamnose 3,5-epimerase: rmlC (KK2020170_06910).
4. dTDP-4-dehydro-beta-L-rhamnose => dTDP-L-rhamnose. dTDP-L-rhamnose + NADP+ <=> dTDP-4-dehydro-beta-L-rhamnose + NADPH + H+ (R02777, EC 1.1.1.133). Catalysed by dTDP-4-dehydrorhamnose reductase: rmlD (KK2020170_06920).

[UDP-GalNAcA biosynthesis, UDP-GlcNAc => UDP-GalNAcA (module M01036, complete in this genome)]
1. UDP-N-acetyl-alpha-D-glucosamine => UDP-N-acetyl-2-amino-2-deoxy-D-glucuronate. UDP-N-acetyl-alpha-D-glucosamine + 2 NAD+ + H2O <=> UDP-N-acetyl-2-amino-2-deoxy-D-glucuronate + 2 NADH + 2 H+ (R00421, EC 1.1.1.136). Catalysed by UDP-N-acetyl-D-glucosamine/UDP-N-acetyl-D-galactosamine dehydrogenase: wbpO (KK2020170_01490).
2. UDP-N-acetyl-2-amino-2-deoxy-D-glucuronate <=> UDP-N-acetyl-D-galactosaminuronic acid (R08706, EC 5.1.3.45). Catalysed by UDP-N-acetylglucosamine/UDP-N-acetyl-alpha-D-glucosaminouronate 4-epimerase: KK2020170_01510.
3. From the substrate of step 1: UDP-N-acetyl-alpha-D-glucosamine <=> UDP-N-acetyl-D-galactosamine (R00418, EC 5.1.3.7). Catalysed by UDP-N-acetylglucosamine/UDP-N-acetyl-alpha-D-glucosaminouronate 4-epimerase: KK2020170_01510.
4. UDP-N-acetyl-D-galactosamine => UDP-N-acetyl-D-galactosaminuronic acid. UDP-N-acetyl-D-galactosamine + 2 NAD+ + H2O <=> UDP-N-acetyl-D-galactosaminuronic acid + 2 NADH + 2 H+ (R06894, EC 1.1.1.-). Catalysed by UDP-N-acetyl-D-glucosamine/UDP-N-acetyl-D-galactosamine dehydrogenase: wbpO.

[GDP-Man biosynthesis, Fru-6P => GDP-Man (module M01000, complete in this genome)]
1. D-Fructose 6-phosphate <=> D-Mannose 6-phosphate. D-Mannose 6-phosphate <=> D-Fructose 6-phosphate (R00772, EC 5.3.1.8). Catalysed by mannose-6-phosphate isomerase: manA (KK2020170_00730).
2. D-Mannose 6-phosphate <=> D-Mannose 1-phosphate (R01818, EC 5.4.2.8). Catalysed by phosphomannomutase: KK2020170_17500.
3. D-Mannose 1-phosphate => GDP-mannose. GTP + D-Mannose 1-phosphate <=> Diphosphate + GDP-mannose (R00885, EC 2.7.7.13). Catalysed by mannose-1-phosphate guanylyltransferase: manC (KK2020170_11200).

[GDP-L-Fuc biosynthesis, GDP-Man => GDP-L-Fuc (module M01016, complete in this genome)]
1. GDP-mannose => GDP-4-dehydro-6-deoxy-D-mannose. GDP-mannose <=> GDP-4-dehydro-6-deoxy-D-mannose + H2O (R00888, EC 4.2.1.47). Catalysed by GDPmannose 4,6-dehydratase: gmd (KK2020170_07070).
2. GDP-4-dehydro-6-deoxy-D-mannose => GDP-L-fucose. GDP-L-fucose + NADP+ <=> GDP-4-dehydro-6-deoxy-D-mannose + NADPH + H+ (R05692, EC 1.1.1.271). Catalysed by GDP-L-fucose synthase: fcl (KK2020170_07060).

[UDP-MurNAc biosynthesis, Fru-6P => UDP-MurNAc (module M00995, partly present)]
1. D-Fructose 6-phosphate => D-Glucosamine 6-phosphate. L-Glutamine + D-Fructose 6-phosphate <=> L-Glutamate + D-Glucosamine 6-phosphate (R00768, EC 2.6.1.16). Catalysed by glutamine---fructose-6-phosphate transaminase (isomerizing): glmS (KK2020170_08510).
2. D-Glucosamine 6-phosphate => alpha-D-Glucosamine 1-phosphate. Reaction R02060.
3. alpha-D-Glucosamine 1-phosphate => N-Acetyl-alpha-D-glucosamine 1-phosphate. Reaction R05332.
4. N-Acetyl-alpha-D-glucosamine 1-phosphate => UDP-N-acetyl-alpha-D-glucosamine. Reaction R00416.
5. UDP-N-acetyl-alpha-D-glucosamine => UDP-N-acetyl-3-(1-carboxyvinyl)-D-glucosamine. Phosphoenolpyruvate + UDP-N-acetyl-alpha-D-glucosamine <=> UDP-N-acetyl-3-(1-carboxyvinyl)-D-glucosamine + Orthophosphate (R00660, EC 2.5.1.7). Catalysed by UDP-N-acetylglucosamine 1-carboxyvinyltransferase: murA (KK2020170_25400).
6. UDP-N-acetyl-3-(1-carboxyvinyl)-D-glucosamine => UDP-N-acetylmuramate. UDP-N-acetylmuramate + NAD+ <=> UDP-N-acetyl-3-(1-carboxyvinyl)-D-glucosamine + NADH + H+ (R03191, EC 1.3.1.98). Catalysed by UDP-N-acetylmuramate dehydrogenase: murB (KK2020170_13380). Alternatively: UDP-N-acetylmuramate + NADP+ <=> UDP-N-acetyl-3-(1-carboxyvinyl)-D-glucosamine + NADPH + H+ (R03192, EC 1.3.1.98). Catalysed by UDP-N-acetylmuramate dehydrogenase: murB.

[Further reactions]
UDP-N-acetyl-alpha-D-glucosamine => UDP-2-acetamido-2,6-dideoxy-beta-L-arabino-hexos-4-ulose. UDP-N-acetyl-alpha-D-glucosamine <=> UDP-2-acetamido-2,6-dideoxy-beta-L-arabino-hexos-4-ulose + H2O (R09697, EC 4.2.1.115). Catalysed by UDP-N-acetylglucosamine 4,6-dehydratase: KK2020170_15370.
2,4-Bis(acetamido)-2,4,6-trideoxy-beta-L-altropyranose => Pseudaminic acid. 2,4-Bis(acetamido)-2,4,6-trideoxy-beta-L-altropyranose + Phosphoenolpyruvate + H2O <=> Pseudaminic acid + Orthophosphate (R09841, EC 2.5.1.97). Catalysed by pseudaminic acid synthase: KK2020170_15430.
UDP-2-acetamido-2-deoxy-alpha-D-ribo-hex-3-uluronate => UDP-2-acetamido-3-amino-2,3-dideoxy-alpha-D-glucuronate. UDP-2-acetamido-2-deoxy-alpha-D-ribo-hex-3-uluronate + L-Glutamate <=> UDP-2-acetamido-3-amino-2,3-dideoxy-alpha-D-glucuronate + 2-Oxoglutarate (R10141, EC 2.6.1.98). Catalysed by UDP-2-acetamido-2-deoxy-ribo-hexuluronate aminotransferase: porR (KK2020170_03090).
UDP-glucose => UDP-glucuronate. UDP-glucose + H2O + 2 NAD+ <=> UDP-glucuronate + 2 NADH + 2 H+ (R00286, EC 1.1.1.22). Catalysed by UDPglucose 6-dehydrogenase: ugd (KK2020170_01500).
UDP-glucose <=> UDP-alpha-D-galactose (R00291, EC 5.1.3.2). Catalysed by UDP-glucose 4-epimerase: galE (KK2020170_03080).
alpha-D-Glucose 6-phosphate <=> D-Fructose 6-phosphate (R13199, EC 5.3.1.9). Catalysed by glucose-6-phosphate isomerase: pgi (KK2020170_05670).
D-Fructose => D-Fructose 6-phosphate. ATP + D-Fructose <=> ADP + D-Fructose 6-phosphate (R00760, EC 2.7.1.4). Catalysed by fructokinase: ydjE (KK2020170_10110).

[Modules complete in this genome]
CMP-KDO biosynthesis, ribulose-5P => CMP-KDO (M00063)
dTDP-L-Rha biosynthesis, Glc-1P => dTDP-L-Rha (M00793)
GDP-L-Fuc biosynthesis, GDP-Man => GDP-L-Fuc (M01016)
UDP-GalNAcA biosynthesis, UDP-GlcNAc => UDP-GalNAcA (M01036)
GDP-Man biosynthesis, Fru-6P => GDP-Man (M01000)
